Nitrogen metabolism in Arabidopsis thaliana
Subsystem of Model Exported from COBRA Toolbox (emilpaulitz/PCM), a genome-scale metabolic model of Arabidopsis thaliana. It holds 8 reactions and 12 genes.

1. ATP:carbamate phosphotransferase (R01395), EC 6.3.5.5
   Adenosine 5-triphosphate + Carbamate <=> Adenosine 5-diphosphate + H+, proton + Carbamoyl phosphate  (chloroplast)
   Genes: IHE45_01G030800 or lcl_JAFBII010000004.1_prot_KAH7686468.1_1697
   Rhea 30755, 30756; KEGG R01395; MetaNetX MNXR106966

2. L-glutamate:ferredoxin oxidoreductase (transaminating) (R00021), EC 1.4.7.1
   alpha-Ketoglutarate, 2-Oxoglutarate + Glutamine + 2 H+, proton + 2 Reduced ferredoxin => 2 Glutamate + 2 Oxidized ferredoxin  (chloroplast)
   Genes: IHE45_04G070500 or IHE45_07G054200 or lcl_JAFBII010000004.1_prot_KAH7685911.1_1140 or lcl_JAFBII010000004.1_prot_KAH7685912.1_1141 or lcl_JAFBII010000004.1_prot_KAH7685913.1_1142 or lcl_JAFBII010000007.1_prot_KAH7677006.1_797 or lcl_JAFBII010000007.1_prot_KAH7677007.1_798
   KEGG R00021; MetaNetX MNXR100245

3. L-glutamate:NADP+ oxidoreductase (deaminating) (R00248), EC 1.4.1.13, 1.4.1.3, 1.4.1.4
   H2O, water + NADP+ + Glutamate <=> NADPH + Ammonia + alpha-Ketoglutarate, 2-Oxoglutarate + H+, proton  (chloroplast)
   Genes: P28998
   Rhea 11612, 11613; KEGG R00248; MetaNetX MNXR100086
   Note: Imported from aragem model, gpr from Uniprot

4. L-glutamate:NAD+ oxidoreductase (transaminating) (R00093), EC 1.4.1.14
   NADH + alpha-Ketoglutarate, 2-Oxoglutarate + Glutamine + H+, proton => NAD+ + 2 Glutamate  (chloroplast)
   Genes: lcl_JAFBII010000004.1_prot_KAH7685911.1_1140 or lcl_JAFBII010000004.1_prot_KAH7685912.1_1141 or lcl_JAFBII010000004.1_prot_KAH7685913.1_1142
   Rhea 13753, 13754; KEGG R00093; MetaNetX MNXR100289

5. L-glutamate:NAD+ oxidoreductase (deaminating) (R00243), EC 1.4.1.14, 1.4.1.2, 1.4.1.3
   H2O, water + NAD+ + Glutamate <=> NADH + Ammonia + alpha-Ketoglutarate, 2-Oxoglutarate + H+, proton  (chloroplast)
   Genes: GLT1 [At5g53460]
   Rhea 15133, 15134; KEGG R00243; MetaNetX MNXR144972
   Note: Imported from aragem model, gpr from Uniprot

6. L-glutamate:NADP+ oxidoreductase (transaminating) (R00114), EC 1.4.1.13
   NADPH + alpha-Ketoglutarate, 2-Oxoglutarate + Glutamine + H+, proton => NADP+ + 2 Glutamate  (chloroplast)
   Genes: lcl_JAFBII010000004.1_prot_KAH7685911.1_1140 or lcl_JAFBII010000004.1_prot_KAH7685912.1_1141 or lcl_JAFBII010000004.1_prot_KAH7685913.1_1142
   Rhea 15501, 15502; KEGG R00114; MetaNetX MNXR100291

7. carbonate hydro-lyase (carbon-dioxide-forming) (R10092), EC 4.2.1.1
   H+, proton + Bicarbonate <=> H2O, water + CO2, carbon dioxide  (chloroplast)
   Rhea 10748, 10749; KEGG R10092; MetaNetX MNXR100482

8. carbon-dioxide:ammonia ligase (ADP-forming,carbamate-phosphorylating) (R00149), EC 6.3.4.16
   H2O, water + 2 Adenosine 5-triphosphate + CO2, carbon dioxide + Ammonia => 2 Adenosine 5-diphosphate + Orthophosphate + 3 H+, proton + Carbamoyl phosphate  (chloroplast)
   Genes: CARB [At1g29900]
   KEGG R00149; MetaNetX MNXR96884
   Note: Imported from aragem model, gpr from Uniprot

Genes: IHE45_04G070500, IHE45_07G054200, lcl_JAFBII010000004.1_prot_KAH7685911.1_1140, lcl_JAFBII010000004.1_prot_KAH7685912.1_1141, lcl_JAFBII010000004.1_prot_KAH7685913.1_1142, lcl_JAFBII010000007.1_prot_KAH7677006.1_797, lcl_JAFBII010000007.1_prot_KAH7677007.1_798, IHE45_01G030800, lcl_JAFBII010000004.1_prot_KAH7686468.1_1697, CARB, P28998, GLT1